One subsystem of EMBL GEMs Ruminococcus flavefaciens FD 1, a genome-scale metabolic model of Ruminococcus flavefaciens FD 1: 10 reactions and 13 genes.
The model file names no subsystems; reactions are grouped by the subsystem or pathway that their identifiers have in BiGG, VMH, KEGG or MetaCyc, so a group may be only a fragment of its pathway.

1. Phosphoribosylpyrophosphate synthetase, EC 2.7.6.1
   ATP + Alpha-D-Ribose 5-phosphate ⇌ AMP + H+ + 5-Phospho-alpha-D-ribose 1-diphosphate  (cytosol)
   Genes: WP_009982993.1 or WP_029534755.1

2. ATP phosphoribosyltransferase, EC 2.4.2.17
   ATP + 5-Phospho-alpha-D-ribose 1-diphosphate → Diphosphate + 1-(5-Phosphoribosyl)-ATP  (cytosol)
   Genes: WP_009986086.1

3. Phosphoribosyl-ATP pyrophosphatase, EC 3.6.1.31
   H2O + 1-(5-Phosphoribosyl)-ATP → H+ + Diphosphate + 1-(5-Phosphoribosyl)-AMP  (cytosol)
   Genes: WP_080550518.1

4. Phosphoribosyl-AMP cyclohydrolase, EC 3.5.4.19
   H2O + 1-(5-Phosphoribosyl)-AMP → 1-(5-Phosphoribosyl)-5-[(5-phosphoribosylamino)methylideneamino]imidazole-4-carboxamide  (cytosol)
   Genes: WP_009986064.1

5. 1-(5-phosphoribosyl)-5-[(5-phosphoribosylamino)methylideneamino)imidazole-4-carboxamide isomerase, EC 5.3.1.16
   1-(5-Phosphoribosyl)-5-[(5-phosphoribosylamino)methylideneamino]imidazole-4-carboxamide ⇌ 5-[(5-phospho-1-deoxyribulos-1-ylamino)methylideneamino]-1-(5-phosphoribosyl)imidazole-4-carboxamide  (cytosol)
   Genes: WP_009986073.1

6. Imidazole-glycerol-3-phosphate synthase, EC 4.1.3.-
   L-Glutamine + 5-[(5-phospho-1-deoxyribulos-1-ylamino)methylideneamino]-1-(5-phosphoribosyl)imidazole-4-carboxamide → 5-Amino-1-(5-Phospho-D-ribosyl)imidazole-4-carboxamide + D-erythro-1-(Imidazol-4-yl)glycerol 3-phosphate + L-Glutamate + H+  (cytosol)
   Genes: WP_009986069.1 and WP_009986081.1

7. Imidazoleglycerol-phosphate dehydratase, EC 4.2.1.19
   D-erythro-1-(Imidazol-4-yl)glycerol 3-phosphate → H2O + 3-(Imidazol-4-yl)-2-oxopropyl phosphate  (cytosol)
   Genes: WP_009986082.1

8. Histidinol-phosphate transaminase, EC 2.6.1.9
   L-Glutamate + 3-(Imidazol-4-yl)-2-oxopropyl phosphate → 2-Oxoglutarate + L-Histidinol phosphate  (cytosol)
   Genes: WP_009986083.1

9. Histidinol-phosphatase, EC 3.1.3.15
   H2O + L-Histidinol phosphate → L-Histidinol + Phosphate  (cytosol)
   Genes: WP_009986082.1 or WP_009986335.1 or WP_009987772.1

10. Histidinol dehydrogenase, EC 1.1.1.23
   H2O + L-Histidinol + 2 NAD+ → 3 H+ + L-Histidine + 2 NADH  (cytosol)
   Genes: WP_009986085.1

Subsystem: Histidine metabolism